Starch and sucrose metabolism in Bacteroides faecis MAJ27
Subsystem of AGORA 1.03 Bacteroides faecis MAJ27, a genome-scale metabolic model of Bacteroides faecis MAJ27. It holds 18 reactions and 53 genes.

- cellobiose + H2O -> 2 D-glucose in the cytosol. 1,4-beta-D-Glucan glucohydrolase (EC 3.2.1.21, 3.2.1.74), encoded by (g.23927.CDS.4042 or g.23927.CDS.699 or g.23927.CDS.317 or g.23927.CDS.1371 or g.23927.CDS.4018 or g.23927.CDS.4466 or g.23927.CDS.138 or g.23927.CDS.4631 or g.23927.CDS.365 or g.23927.CDS.4677 or g.23927.CDS.175 or g.23927.CDS.2661) or (g.23927.CDS.740 or g.23927.CDS.2308 or g.23927.CDS.244 or g.23927.CDS.1086).
- H2O + alpha-Methyl-D-glucoside <-> D-glucose + methanol in the cytosol. beta-glucosidase (methyl-alpha-D-glucoside), encoded by g.23927.CDS.4631 or g.23927.CDS.138 or g.23927.CDS.175 or g.23927.CDS.2661 or g.23927.CDS.365 or g.23927.CDS.4677 or g.23927.CDS.317 or g.23927.CDS.699 or g.23927.CDS.4042 or g.23927.CDS.4466 or g.23927.CDS.4018 or g.23927.CDS.1371.
- H2O + beta-Methylglucoside <-> D-glucose + methanol in the cytosol. beta-glucosidase, encoded by g.23927.CDS.4042 or g.23927.CDS.699 or g.23927.CDS.317 or g.23927.CDS.1371 or g.23927.CDS.4018 or g.23927.CDS.4466 or g.23927.CDS.4631 or g.23927.CDS.138 or g.23927.CDS.365 or g.23927.CDS.4677 or g.23927.CDS.2661 or g.23927.CDS.175.
- Maltose + phosphate <-> beta D-Glucose 1-phosphate + D-glucose in the cytosol. Maltose phosphorylase, encoded by (g.23927.CDS.856 or g.23927.CDS.688) and (g.23927.CDS.856 or g.23927.CDS.688).
- phosphate + Trehalose <-> beta D-Glucose 1-phosphate + D-glucose in the cytosol. alpha,alpha-Trehalose:orthophosphate beta-D-glucosyltransferase, encoded by (g.23927.CDS.856 or g.23927.CDS.688) and (g.23927.CDS.856 or g.23927.CDS.688).
- cellobiose + H2O <-> 2 beta D-glucose in the cytosol. 1,4-beta-D-Glucan glucohydrolase, reversible, encoded by (g.23927.CDS.1371 or g.23927.CDS.4018 or g.23927.CDS.4466 or g.23927.CDS.4042 or g.23927.CDS.699 or g.23927.CDS.317 or g.23927.CDS.4677 or g.23927.CDS.365 or g.23927.CDS.2661 or g.23927.CDS.175 or g.23927.CDS.138 or g.23927.CDS.4631) or (g.23927.CDS.772 or g.23927.CDS.517 or g.23927.CDS.1222 or g.23927.CDS.822 or g.23927.CDS.168 or g.23927.CDS.4528 or g.23927.CDS.789 or g.23927.CDS.1084 or g.23927.CDS.4687) or (g.23927.CDS.1086 or g.23927.CDS.244 or g.23927.CDS.2308 or g.23927.CDS.740).
- H2O + Sucrose 6-phosphate -> D-Fructose + D-Glucose 6-phosphate in the cytosol. beta-fructofuranosidase (EC 3.2.1.26), encoded by g.23927.CDS.757 or g.23927.CDS.4615.
- D-Glucose 6-phosphate + UDPglucose -> H+ + alpha,alpha-Trehalose 6-phosphate + UDP in the cytosol. alpha,alpha-trehalose-phosphate synthase (UDP-forming) (EC 2.4.1.15), encoded by g.23927.CDS.467.
- H2O + alpha,alpha-Trehalose 6-phosphate -> phosphate + Trehalose in the cytosol. trehalose-phosphatase (EC 3.1.3.12), encoded by g.23927.CDS.467.
- Trehalose <-> Maltose in the cytosol. maltose trehalose isomerase (EC 5.4.99.16), encoded by g.23927.CDS.4105 or g.23927.CDS.4704.
- Maltose + maltotriose -> D-glucose + Maltotetraose in the cytosol. Amylomaltase (maltotriose) (EC 2.4.1.25), encoded by g.23927.CDS.4690.
- Maltose + Maltotetraose -> D-glucose + maltopentaose in the cytosol. Amylomaltase (maltotetraose) (EC 2.4.1.25), encoded by g.23927.CDS.4690.
- Maltose + maltopentaose -> D-glucose + Maltohexaose in the cytosol. Amylomaltase (maltopentaose) (EC 2.4.1.25), encoded by g.23927.CDS.4690.
- Maltose + Maltohexaose -> D-glucose + maltoheptaose in the cytosol. Amylomaltase (maltohexaose) (EC 2.4.1.25), encoded by g.23927.CDS.4690.
- H2O + Maltose -> 2 D-glucose in the cytosol. Alpha-Glucosidase (EC 3.2.1.20), encoded by (g.23927.CDS.4549 or g.23927.CDS.500 or g.23927.CDS.10 or g.23927.CDS.682 or g.23927.CDS.767 or g.23927.CDS.2020 or g.23927.CDS.4376) or (g.23927.CDS.678 or g.23927.CDS.21 or g.23927.CDS.1852) or (g.23927.CDS.4300 or g.23927.CDS.1239 or g.23927.CDS.916 or g.23927.CDS.1138).
- Acetyl-CoA + Maltose <-> Acetyl-maltose + CoA in the cytosol. maltose O-acetyltransferase (EC 2.3.1.79), encoded by g.23927.CDS.1331.
- Glycogen + phosphate -> D-Glucose 1-phosphate in the cytosol. glycogen phosphorylase, encoded by g.23927.CDS.3535 or g.23927.CDS.2743.
- 3-Phospho-D-glyceroyl phosphate + D-Glucose 1-phosphate <-> 3-Phospho-D-glycerate + Alpha-D-Glucose 1,6-bisphosphate in the cytosol. 3 phospho D glyceroyl phosphate alpha D glucose 1 phosphate 6 phosphotransferase, encoded by g.23927.CDS.2739 or g.23927.CDS.4643 or g.23927.CDS.428.